Synthesis and degradation of ketone bodies in Pseudonocardia benzenivorans CB1190
Subsystem of KBase model GCF_000196675.1, a genome-scale metabolic model of Pseudonocardia benzenivorans CB1190. It holds 3 reactions and 6 genes.
The model file names no subsystems; reactions are grouped by the subsystem or pathway that their identifiers have in BiGG, VMH, KEGG or MetaCyc, so a group may be only a fragment of its pathway.

1. (R)-3-Hydroxybutanoate:NAD+ oxidoreductase, EC 1.1.1.30
   NAD + (R)-3-Hydroxybutanoate <-> NADH + H+ + Acetoacetate  (cytosol)
   Genes: PSED_RS18790

2. succinyl-CoA:acetoacetate CoA-transferase, EC 2.8.3.5
   Succinyl-CoA + Acetoacetate <-> Succinate + Acetoacetyl-CoA  (cytosol)
   Genes: PSED_RS13720 or (PSED_RS15175 and PSED_RS13725)

3. (S)-3-hydroxy-3-methylglutaryl-CoA acetoacetate-lyase (acetyl-CoA-forming), EC 4.1.3.4
   HMG-CoA <-> Acetyl-CoA + Acetoacetate  (cytosol)
   Genes: PSED_RS26205 and PSED_RS20760